carve_LBmedium_gram_Btheta (inestm28/BioinformaticsDissertation2022): Pyruvate metabolism
Organism: an organism or community that the file does not name
17 reactions and 21 genes.
The model file names no subsystems; reactions are grouped by the subsystem or pathway that their identifiers have in BiGG, VMH, KEGG or MetaCyc, so a group may be only a fragment of its pathway.

- Acetate + ATP <-> Acetyl phosphate + ADP in the cytosol. Acetate kinase (EC 2.7.2.1, 2.7.2.15), encoded by WP_008762632.1. Rhea 11352, 11353; KEGG R00315; MetaNetX MNXR95269.
- Acetyl-CoA + Phosphate <-> Acetyl phosphate + Coenzyme A in the cytosol. Phosphotransacetylase (EC 2.3.1.8), encoded by WP_008762631.1 or WP_008763574.1. Rhea 19521, 19522; KEGG R00230; MetaNetX MNXR103319.
- Hydroxy ethyl Thiamin diphosphate + Lipoamide <-> S-Acetyldihydrolipoamide + Thiamine diphosphate in the cytosol. 2-alpha-Hydroxyethylthiamine diphosphate lipoamide, encoded by WP_008766152.1.
- Acetate + ATP + Coenzyme A -> Acetyl-CoA + AMP + Diphosphate in the cytosol. Acetyl-CoA synthetase (EC 6.2.1.1), encoded by WP_011108532.1. Rhea 23176, 23177; KEGG R00235; MetaNetX MNXR95413.
- Acetate + Succinyl-CoA <-> Acetyl-CoA + Succinate in the cytosol. Succinyl-CoA:acetate CoA transferase (EC 2.8.3.18), encoded by WP_008767431.1. Rhea 35711, 35712; KEGG R10343; MetaNetX MNXR104636.
- L-Lactaldehyde + Nicotinamide adenine dinucleotide <-> H+ + Methylglyoxal + Nicotinamide adenine dinucleotide - reduced in the cytosol. Alcohol dehydrogenase (L-lactaldehyde) (EC 1.1.1.21, 1.1.1.6, 1.1.1.78), no gene assigned. KEGG R02531, R10715; MetaNetX MNXR95715.
- Reduced glutathione + Methylglyoxal -> (R)-S-Lactoylglutathione in the cytosol. GLYCS_I, encoded by WP_008763490.1.
- H2O + (R)-S-Lactoylglutathione -> Reduced glutathione + H+ + L-Lactate in the cytosol. GLYCS_II, encoded by WP_011108047.1.
- Reduced glutathione + H+ + Methylglyoxal -> S-lactoyl-glutathione in the cytosol. MLG, encoded by WP_008767940.1.
- H2O + S-lactoyl-glutathione -> Reduced glutathione + 2 H+ + D-Lactate in the cytosol. SLGH, encoded by WP_008763490.1.
- D-Lactate + Nicotinamide adenine dinucleotide <-> H+ + Nicotinamide adenine dinucleotide - reduced + Pyruvate in the cytosol. D-lactate dehydrogenase (EC 1.1.1.28), encoded by WP_011107870.1. Rhea 16369, 16370; KEGG R00704; MetaNetX MNXR101037.
- Coenzyme A + Pyruvate -> Acetyl-CoA + Formate in the cytosol. Pyruvate formate lyase (EC 2.3.1.54), encoded by WP_008766750.1 or WP_008767243.1 or WP_008767244.1 or WP_162303181.1 or (WP_008766750.1 and WP_162303181.1) or (WP_008767243.1 and WP_008767244.1). Rhea 11844, 11845; KEGG R00212; MetaNetX MNXR102514.
- Coenzyme A + Flavodoxin (oxidized) - obsolete + H+ + Pyruvate -> Acetyl-CoA + CO2 + Flavodoxin (reduced) - obsolete in the cytosol. Pyruvate flavodoxin oxidoreductase (EC 1.2.7.-, 1.2.7.1), encoded by WP_008765037.1. KEGG R10866; MetaNetX MNXR102515.
- Acetol cytosol + H+ + Nicotinamide adenine dinucleotide phosphate - reduced -> (S)-Propane-1,2-diol + Nicotinamide adenine dinucleotide phosphate in the cytosol. Aldose reductase (acetol), encoded by WP_008765753.1. MetaNetX MNXR95789.
- ATP [cytosol] + H2O [cytosol] + Sodium [cytosol] -> ADP [cytosol] + H+ [cytosol] + Sodium [extracellular space] + Phosphate [cytosol]. Sodium transport out via ABC system (EC 3.6.3.15, 3.6.3.7), encoded by WP_011107522.1 or (WP_005675599.1 and WP_008762991.1 and WP_010538526.1). Rhea 14633, 14634; MetaNetX MNXR101802.
- H+ + Oxaloacetate -> CO2 + Pyruvate in the cytosol. Oxaloacetate decarboxylase (EC 1.1.1.38, 1.1.1.40, 4.1.1.3), encoded by WP_011107939.1. Rhea 15641, 15642; KEGG R00217; MetaNetX MNXR102097.
- H+ [cytosol] + 2 Sodium [cytosol] + Oxaloacetate [cytosol] -> CO2 [cytosol] + 2 Sodium [periplasm] + Pyruvate [cytosol]. Oxaloacetate decarboxylase sodium pump, encoded by WP_011107939.1. MetaNetX MNXR102098.